One subsystem of Lactobacillus salivarius strain KLW005 (Tjmoutinho/Lactobacillus), a genome-scale metabolic model of Ligilactobacillus salivarius: 4 reactions and 3 genes.
The model file names no subsystems; reactions are grouped by the subsystem or pathway that their identifiers have in BiGG, VMH, KEGG or MetaCyc, so a group may be only a fragment of its pathway.

1. Palmitoyl-CoA:retinol O-acyltransferase, EC 2.3.1.76
   Palmitoyl-CoA + Retinol <-> CoA + Retinol palmitate  (cytosol)
   Genes: 1624_.SBML_DOT__peg_._124

2. Acyl-CoA:retinol O-acyltransferase, EC 2.3.1.76
   Retinol + Acyl-CoA <-> CoA + H+ + Retinyl ester  (cytosol)
   Genes: 1624_.SBML_DOT__peg_._124

3. Retinol:NAD+ oxidoreductase, EC 1.1.1.1, 1.1.1.105
   NAD + Retinol <-> NADH + H+ + Retinal  (cytosol)
   Genes: 1624_.SBML_DOT__peg_._1122 or 1624_.SBML_DOT__peg_._314

4. Palmitoyl-CoA:retinol O-acyltransferase, EC 2.3.1.76
   Palmitoyl-CoA + 11-cis-Retinol <-> CoA + 11-cis-Retinyl palmitate  (cytosol)
   Genes: 1624_.SBML_DOT__peg_._124

Genes: 1624_.SBML_DOT__peg_._124, 1624_.SBML_DOT__peg_._1122, 1624_.SBML_DOT__peg_._314

Subsystem: Retinol metabolism